L-threonine degradation II in an organism or community that the file does not name
Subsystem of GCA_900637515.1 (dienerlab/2026_strain_course), a genome-scale metabolic model of an organism or community that the file does not name. It holds 3 reactions and 2 genes.

reaction | equation | compartment | EC | gene rule | PMID
Acetyl-CoA:glycine C-acetyltransferase | Acetyl-CoA + Glycine <-> CoA + 2-Amino-acetoacetate | cytosol | 2.3.1.29 | LR134375_1_856 | -
Acetyl-CoA:glycine C-acetyltransferase | Acetyl-CoA + Glycine <-> CoA + L-2-Amino-acetoacetate | cytosol | 2.3.1.29 | LR134375_1_856 | -
L-Threonine:NAD+ oxidoreductase | NAD + L-Threonine -> H+ + NADH + L-2-Amino-acetoacetate | cytosol | 1.1.1.103 | LR134375_1_1854 | -